A KEGG organism pathway
Organism: Xanthomonas oryzae pv. oryzae PXO86 (Prokaryotes > Bacteria > other Gammaproteobacteria > Xanthomonas)
The steps and any description are KEGG's general ones. This genome's genes are matched to them by orthology.

Reaction sequence 1
Step 1: Palmitoyl-CoA => trans-Hexadec-2-enoyl-CoA. Palmitoyl-CoA + FAD <=> trans-Hexadec-2-enoyl-CoA + FADH2 (R01279, EC 1.3.99.-). Catalysed by acyl-CoA dehydrogenase: fadE (AZ54_15510).
Step 2: trans-Hexadec-2-enoyl-CoA <=> (S)-3-Hydroxyhexadecanoyl-CoA. (S)-3-Hydroxyhexadecanoyl-CoA <=> trans-Hexadec-2-enoyl-CoA + H2O (R04738, EC 4.2.1.17). Catalysed by 3-hydroxyacyl-CoA dehydrogenase / enoyl-CoA hydratase / 3-hydroxybutyryl-CoA epimerase: AZ54_15280.
Step 3: (S)-3-Hydroxyhexadecanoyl-CoA <=> 3-Oxopalmitoyl-CoA. (S)-3-Hydroxyhexadecanoyl-CoA + NAD+ <=> 3-Oxopalmitoyl-CoA + NADH + H+ (R04737, EC 1.1.1.35). Catalysed by 3-hydroxyacyl-CoA dehydrogenase / enoyl-CoA hydratase / 3-hydroxybutyryl-CoA epimerase: AZ54_15280; 3-hydroxyacyl-CoA dehydrogenase: AZ54_11460.
Step 4: 3-Oxopalmitoyl-CoA <=> Tetradecanoyl-CoA + Acetyl-CoA. Tetradecanoyl-CoA + Acetyl-CoA <=> CoA + 3-Oxopalmitoyl-CoA (R03991, EC 2.3.1.16). Catalysed by acetyl-CoA acyltransferase: AZ54_11455.
Step 5: Tetradecanoyl-CoA => trans-Tetradec-2-enoyl-CoA. Tetradecanoyl-CoA + FAD <=> trans-Tetradec-2-enoyl-CoA + FADH2 (R03990, EC 1.3.99.-). Catalysed by acyl-CoA dehydrogenase: fadE.
Step 6: trans-Tetradec-2-enoyl-CoA <=> (S)-3-Hydroxytetradecanoyl-CoA. (S)-3-Hydroxytetradecanoyl-CoA <=> trans-Tetradec-2-enoyl-CoA + H2O (R04740, EC 4.2.1.17). Catalysed by 3-hydroxyacyl-CoA dehydrogenase / enoyl-CoA hydratase / 3-hydroxybutyryl-CoA epimerase: AZ54_15280.
Step 7: (S)-3-Hydroxytetradecanoyl-CoA <=> 3-Oxotetradecanoyl-CoA. (S)-3-Hydroxytetradecanoyl-CoA + NAD+ <=> 3-Oxotetradecanoyl-CoA + NADH (R04739, EC 1.1.1.35). Catalysed by 3-hydroxyacyl-CoA dehydrogenase / enoyl-CoA hydratase / 3-hydroxybutyryl-CoA epimerase: AZ54_15280; 3-hydroxyacyl-CoA dehydrogenase: AZ54_11460.
Step 8: 3-Oxotetradecanoyl-CoA <=> Lauroyl-CoA + Acetyl-CoA. Lauroyl-CoA + Acetyl-CoA <=> CoA + 3-Oxotetradecanoyl-CoA (R03858, EC 2.3.1.16). Catalysed by acetyl-CoA acyltransferase: AZ54_11455.
Step 9: Lauroyl-CoA => 2-trans-Dodecenoyl-CoA. Lauroyl-CoA + FAD <=> 2-trans-Dodecenoyl-CoA + FADH2 (R03857, EC 1.3.99.-). Catalysed by acyl-CoA dehydrogenase: fadE.
Step 10: 2-trans-Dodecenoyl-CoA <=> (S)-3-Hydroxydodecanoyl-CoA. (S)-3-Hydroxydodecanoyl-CoA <=> 2-trans-Dodecenoyl-CoA + H2O (R04170, EC 4.2.1.17). Catalysed by 3-hydroxyacyl-CoA dehydrogenase / enoyl-CoA hydratase / 3-hydroxybutyryl-CoA epimerase: AZ54_15280.
Step 11: (S)-3-Hydroxydodecanoyl-CoA <=> 3-Oxododecanoyl-CoA. (S)-3-Hydroxydodecanoyl-CoA + NAD+ <=> 3-Oxododecanoyl-CoA + NADH + H+ (R04741, EC 1.1.1.35). Catalysed by 3-hydroxyacyl-CoA dehydrogenase / enoyl-CoA hydratase / 3-hydroxybutyryl-CoA epimerase: AZ54_15280; 3-hydroxyacyl-CoA dehydrogenase: AZ54_11460.
Step 12: 3-Oxododecanoyl-CoA <=> Decanoyl-CoA + Acetyl-CoA. Decanoyl-CoA + Acetyl-CoA <=> CoA + 3-Oxododecanoyl-CoA (R04742, EC 2.3.1.16). Catalysed by acetyl-CoA acyltransferase: AZ54_11455.
Step 13: Decanoyl-CoA => trans-Dec-2-enoyl-CoA. Decanoyl-CoA + FAD <=> trans-Dec-2-enoyl-CoA + FADH2 (R04754, EC 1.3.99.-). Catalysed by acyl-CoA dehydrogenase: fadE.
Step 14: trans-Dec-2-enoyl-CoA <=> (S)-Hydroxydecanoyl-CoA. (S)-Hydroxydecanoyl-CoA <=> trans-Dec-2-enoyl-CoA + H2O (R04744, EC 4.2.1.17). Catalysed by 3-hydroxyacyl-CoA dehydrogenase / enoyl-CoA hydratase / 3-hydroxybutyryl-CoA epimerase: AZ54_15280.
Step 15: (S)-Hydroxydecanoyl-CoA <=> 3-Oxodecanoyl-CoA. (S)-Hydroxydecanoyl-CoA + NAD+ <=> 3-Oxodecanoyl-CoA + NADH + H+ (R04743, EC 1.1.1.35). Catalysed by 3-hydroxyacyl-CoA dehydrogenase: AZ54_11460.
Step 16: 3-Oxodecanoyl-CoA <=> Octanoyl-CoA + Acetyl-CoA. Octanoyl-CoA + Acetyl-CoA <=> CoA + 3-Oxodecanoyl-CoA (R03778, EC 2.3.1.16). Catalysed by acetyl-CoA acyltransferase: AZ54_11455.
Step 17: Octanoyl-CoA => trans-Oct-2-enoyl-CoA. Octanoyl-CoA + FAD <=> trans-Oct-2-enoyl-CoA + FADH2 (R03777, EC 1.3.99.-). Catalysed by acyl-CoA dehydrogenase: fadE.
Step 18: trans-Oct-2-enoyl-CoA <=> (S)-3-Hydroxyoctanoyl-CoA. (S)-3-Hydroxyoctanoyl-CoA <=> trans-Oct-2-enoyl-CoA + H2O (R04746, EC 4.2.1.17). Catalysed by 3-hydroxyacyl-CoA dehydrogenase / enoyl-CoA hydratase / 3-hydroxybutyryl-CoA epimerase: AZ54_15280.
Step 19: (S)-3-Hydroxyoctanoyl-CoA <=> 3-Oxooctanoyl-CoA. (S)-3-Hydroxyoctanoyl-CoA + NAD+ <=> 3-Oxooctanoyl-CoA + NADH + H+ (R04745, EC 1.1.1.35). Catalysed by 3-hydroxyacyl-CoA dehydrogenase / enoyl-CoA hydratase / 3-hydroxybutyryl-CoA epimerase: AZ54_15280; 3-hydroxyacyl-CoA dehydrogenase: AZ54_11460.
Step 20: 3-Oxooctanoyl-CoA <=> Hexanoyl-CoA + Acetyl-CoA. Hexanoyl-CoA + Acetyl-CoA <=> CoA + 3-Oxooctanoyl-CoA (R04747, EC 2.3.1.16). Catalysed by acetyl-CoA acyltransferase: AZ54_11455.
Step 21: Hexanoyl-CoA => trans-Hex-2-enoyl-CoA. Hexanoyl-CoA + FAD <=> trans-Hex-2-enoyl-CoA + FADH2 (R04751, EC 1.3.99.-). Catalysed by acyl-CoA dehydrogenase: fadE.
Step 22: trans-Hex-2-enoyl-CoA <=> (S)-Hydroxyhexanoyl-CoA. (S)-Hydroxyhexanoyl-CoA <=> trans-Hex-2-enoyl-CoA + H2O (R04749, EC 4.2.1.17). Catalysed by 3-hydroxyacyl-CoA dehydrogenase / enoyl-CoA hydratase / 3-hydroxybutyryl-CoA epimerase: AZ54_15280.
Step 23: (S)-Hydroxyhexanoyl-CoA <=> 3-Oxohexanoyl-CoA. (S)-Hydroxyhexanoyl-CoA + NAD+ <=> 3-Oxohexanoyl-CoA + NADH + H+ (R04748, EC 1.1.1.35). Catalysed by 3-hydroxyacyl-CoA dehydrogenase / enoyl-CoA hydratase / 3-hydroxybutyryl-CoA epimerase: AZ54_15280; 3-hydroxyacyl-CoA dehydrogenase: AZ54_11460.
Step 24: 3-Oxohexanoyl-CoA <=> Butanoyl-CoA + Acetyl-CoA. Acetyl-CoA + Butanoyl-CoA <=> CoA + 3-Oxohexanoyl-CoA (R01177, EC 2.3.1.16, 2.3.1.9). Catalysed by acetyl-CoA C-acetyltransferase: AZ54_03405, AZ54_15095; acetyl-CoA acyltransferase: AZ54_11455.
Step 25: Butanoyl-CoA => Crotonoyl-CoA. Butanoyl-CoA + FAD <=> FADH2 + Crotonoyl-CoA (R01175, EC 1.3.99.-). Catalysed by acyl-CoA dehydrogenase: fadE.
Step 26: Crotonoyl-CoA <=> (S)-3-Hydroxybutanoyl-CoA. (S)-3-Hydroxybutanoyl-CoA <=> Crotonoyl-CoA + H2O (R03026, EC 4.2.1.17). Catalysed by 3-hydroxyacyl-CoA dehydrogenase / enoyl-CoA hydratase / 3-hydroxybutyryl-CoA epimerase: AZ54_15280.
Step 27: (S)-3-Hydroxybutanoyl-CoA <=> Acetoacetyl-CoA. (S)-3-Hydroxybutanoyl-CoA + NAD+ <=> Acetoacetyl-CoA + NADH + H+ (R01975, EC 1.1.1.35). Catalysed by 3-hydroxyacyl-CoA dehydrogenase / enoyl-CoA hydratase / 3-hydroxybutyryl-CoA epimerase: AZ54_15280; 3-hydroxyacyl-CoA dehydrogenase: AZ54_11460.
Step 28: Acetoacetyl-CoA <=> Acetyl-CoA. 2 Acetyl-CoA <=> CoA + Acetoacetyl-CoA (R00238, EC 2.3.1.16, 2.3.1.9). Catalysed by acetyl-CoA C-acetyltransferase: AZ54_03405, AZ54_15095; acetyl-CoA acyltransferase: AZ54_11455.

Further reactions
- Hexadecanoic acid <=> Palmitoyl-CoA. ATP + Hexadecanoic acid + CoA <=> AMP + Palmitoyl-CoA + Diphosphate (R01280, EC 6.2.1.3). Catalysed by long-chain-fatty-acid---CoA ligase: AZ54_09685, AZ54_18650.
- (S)-3-Hydroxybutanoyl-CoA <=> (R)-3-Hydroxybutanoyl-CoA (R03276, EC 5.1.2.3). Catalysed by 3-hydroxyacyl-CoA dehydrogenase / enoyl-CoA hydratase / 3-hydroxybutyryl-CoA epimerase: AZ54_15280.
- Glutaryl-CoA => Crotonoyl-CoA. Glutaryl-CoA + FAD <=> FADH2 + Crotonoyl-CoA + CO2 (R02487, EC 1.3.8.6). Catalysed by glutaryl-CoA dehydrogenase: AZ54_16840.
- Primary alcohol <=> Aldehyde. Primary alcohol + NAD+ <=> Aldehyde + NADH + H+ (R00623, EC 1.1.1.1). Catalysed by alcohol dehydrogenase: AZ54_16730; S-(hydroxymethyl)glutathione dehydrogenase / alcohol dehydrogenase: AZ54_04535.
- Aldehyde <=> Fatty acid. Aldehyde + NAD+ + H2O <=> Fatty acid + NADH + H+ (R00631, EC 1.2.1.3). Catalysed by aldehyde dehydrogenase (NAD+): AZ54_05250.

This pathway is Fatty acid degradation - Xanthomonas oryzae pv. oryzae PXO86.
KEGG pathway xoy00071
Class: Metabolism > Lipid metabolism

Modules complete in this genome
- beta-Oxidation, acyl-CoA synthesis (M00086)
- beta-Oxidation (M00087)
